A KEGG organism pathway
Organism: Natranaerobius thermophilus (Prokaryotes > Bacteria > Clostridia > Natranaerobius)
The steps and any description are KEGG's general ones. This genome's genes are matched to them by orthology.

Reaction sequence 1:
Step 1: UMP <=> UDP. ATP + UMP <=> ADP + UDP (R00158, EC 2.7.4.22). Catalysed by uridylate kinase: Nther_1429.
Step 2: UDP <=> UTP. ATP + UDP <=> ADP + UTP (R00156, EC 2.7.4.6). Catalysed by nucleoside-diphosphate kinase: Nther_1605.
Step 3: UTP => CTP. ATP + UTP + Ammonia <=> ADP + Orthophosphate + CTP (R00571, EC 6.3.4.2). Catalysed by CTP synthase: Nther_2887. Alternatively: ATP + UTP + L-Glutamine + H2O <=> ADP + Orthophosphate + CTP + L-Glutamate (R00573, EC 6.3.4.2). Catalysed by CTP synthase: Nther_2887.
Step 4: CTP <=> CDP. ATP + CDP <=> ADP + CTP (R00570, EC 2.7.4.6). Catalysed by nucleoside-diphosphate kinase: Nther_1605.

Reaction sequence 2:
Step 1: L-Aspartate => Iminoaspartate. L-Aspartate + Oxygen <=> Iminoaspartate + Hydrogen peroxide (R00481, EC 1.4.3.16). Catalysed by L-aspartate oxidase: Nther_2414.
Step 2: Iminoaspartate => Quinolinate. Quinolinate + 2 H2O + Orthophosphate <=> Iminoaspartate + Glycerone phosphate (R04292, EC 2.5.1.72). Catalysed by quinolinate synthase: Nther_2413.
Step 3: Quinolinate => Nicotinate D-ribonucleotide. Nicotinate D-ribonucleotide + Diphosphate + CO2 <=> Quinolinate + 5-Phospho-alpha-D-ribose 1-diphosphate (R03348, EC 2.4.2.19). Catalysed by nicotinate-nucleotide pyrophosphorylase (carboxylating): Nther_2415.
Step 4: Nicotinate D-ribonucleotide => Deamino-NAD+. ATP + Nicotinate D-ribonucleotide <=> Diphosphate + Deamino-NAD+ (R03005, EC 2.7.7.18). Catalysed by nicotinate-nucleotide adenylyltransferase: Nther_0533.
Step 5: Deamino-NAD+ => NAD+. ATP + Deamino-NAD+ + Ammonia <=> AMP + Diphosphate + NAD+ (R00189, EC 6.3.1.5). Catalysed by NAD+ synthase: Nther_1801.

Reaction sequence 3:
Step 1: Pantothenate => D-4'-Phosphopantothenate. ATP + Pantothenate <=> ADP + D-4'-Phosphopantothenate (R03018, EC 2.7.1.33). Catalysed by type III pantothenate kinase: Nther_0086.
Step 2: D-4'-Phosphopantothenate => (R)-4'-Phosphopantothenoyl-L-cysteine. CTP + D-4'-Phosphopantothenate + L-Cysteine <=> CMP + Diphosphate + (R)-4'-Phosphopantothenoyl-L-cysteine (R04231, EC 6.3.2.5). Catalysed by phosphopantothenoylcysteine decarboxylase / phosphopantothenate---cysteine ligase: Nther_1331.
Step 3: (R)-4'-Phosphopantothenoyl-L-cysteine => Pantetheine 4'-phosphate. (R)-4'-Phosphopantothenoyl-L-cysteine <=> Pantetheine 4'-phosphate + CO2 (R03269, EC 4.1.1.36). Catalysed by phosphopantothenoylcysteine decarboxylase / phosphopantothenate---cysteine ligase: Nther_1331.
Step 4: Pantetheine 4'-phosphate => Dephospho-CoA. ATP + Pantetheine 4'-phosphate <=> Diphosphate + Dephospho-CoA (R03035, EC 2.7.7.3). Catalysed by pantetheine-phosphate adenylyltransferase: Nther_1349.
Step 5: Dephospho-CoA => CoA. ATP + Dephospho-CoA <=> ADP + CoA (R00130, EC 2.7.1.24). Catalysed by dephospho-CoA kinase: Nther_1889.

Reaction sequence 4:
Step 1: IMP => N6-(1,2-Dicarboxyethyl)-AMP. GTP + IMP + L-Aspartate <=> GDP + Orthophosphate + N6-(1,2-Dicarboxyethyl)-AMP (R01135, EC 6.3.4.4). Catalysed by adenylosuccinate synthase: Nther_2909.
Step 2: N6-(1,2-Dicarboxyethyl)-AMP => AMP. N6-(1,2-Dicarboxyethyl)-AMP <=> Fumarate + AMP (R01083, EC 4.3.2.2). Catalysed by adenylosuccinate lyase: Nther_0455.
Step 3: AMP => ADP. ATP + AMP <=> 2 ADP (R00127, EC 2.7.4.3). Catalysed by adenylate kinase: Nther_0215.
Step 4: ADP => ATP. ATP + NDP <=> ADP + Nucleoside triphosphate (R00331, EC 2.7.4.6). Catalysed by nucleoside-diphosphate kinase: Nther_1605.

Reaction sequence 5:
Step 1: Tetrahydrofolate => 5,10-Methylenetetrahydrofolate. 5,10-Methylenetetrahydrofolate + Glycine + H2O <=> Tetrahydrofolate + L-Serine (R00945, EC 2.1.2.1). Catalysed by glycine hydroxymethyltransferase: Nther_2858.
Step 2: 5,10-Methylenetetrahydrofolate <=> 5,10-Methenyltetrahydrofolate. 5,10-Methylenetetrahydrofolate + NADP+ <=> 5,10-Methenyltetrahydrofolate + NADPH (R01220, EC 1.5.1.5). Catalysed by methylenetetrahydrofolate dehydrogenase (NADP+) / methenyltetrahydrofolate cyclohydrolase: Nther_1700.
Step 3: 5,10-Methenyltetrahydrofolate <=> 10-Formyltetrahydrofolate. 5,10-Methenyltetrahydrofolate + H2O <=> 10-Formyltetrahydrofolate + H+ (R01655, EC 3.5.4.9). Catalysed by methylenetetrahydrofolate dehydrogenase (NADP+) / methenyltetrahydrofolate cyclohydrolase: Nther_1700; methenyltetrahydrofolate cyclohydrolase: Nther_0428.
Step 4: 10-Formyltetrahydrofolate => Tetrahydrofolate. Tetrahydrofolate + Formate + ATP <=> ADP + Orthophosphate + 10-Formyltetrahydrofolate (R00943, EC 6.3.4.3). Catalysed by formate--tetrahydrofolate ligase: Nther_0083.

Reaction sequence 6:
Step 1: Siroheme => 12,18-Didecarboxysiroheme. Siroheme <=> 12,18-Didecarboxysiroheme + 2 CO2 (R12000, EC 4.1.1.111). Catalysed by siroheme decarboxylase: Nther_1129, Nther_1130.
Step 2: 12,18-Didecarboxysiroheme <=> Fe-coproporphyrin III (R12001). Catalysed by Fe-coproporphyrin III synthase: Nther_1126.
Step 3: Fe-coproporphyrin III => Heme. Fe-coproporphyrin III + 2 S-Adenosyl-L-methionine <=> Heme + 2 CO2 + 2 5'-Deoxyadenosine + 2 L-Methionine (R12002, EC 1.3.98.6). Catalysed by AdoMet-dependent heme synthase: Nther_1128.

Reaction sequence 7 (genes listed for only part of it):
Step 1: Uroporphyrinogen III => Precorrin 2. 2 S-Adenosyl-L-methionine + Uroporphyrinogen III <=> 2 S-Adenosyl-L-homocysteine + Precorrin 2 (R03194, EC 2.1.1.107). Catalysed by uroporphyrinogen III methyltransferase / synthase: Nther_1125.
Step 2: Precorrin 2 => Sirohydrochlorin. Precorrin 2 + NAD+ <=> Sirohydrochlorin + NADH + H+ (R03947, EC 1.3.1.76). Catalysed by precorrin-2 dehydrogenase: Nther_1123.
Step 3: Sirohydrochlorin => Cobalt-sirohydrochlorin. Reaction R05807. No gene is listed for this step.
Step 4: Cobalt-sirohydrochlorin => Cobalt-factor III. Cobalt-sirohydrochlorin + S-Adenosyl-L-methionine <=> Cobalt-factor III + S-Adenosyl-L-homocysteine (R05808, EC 2.1.1.151). Catalysed by precorrin-2/cobalt-factor-2 C20-methyltransferase: Nther_0932.
Step 5: Cobalt-factor III => Cobalt-precorrin 4. S-Adenosyl-L-methionine + Cobalt-factor III + Reduced acceptor <=> S-Adenosyl-L-homocysteine + Cobalt-precorrin 4 + Acceptor (R11580, EC 2.1.1.272). Catalysed by precorrin-3B C17-methyltransferase / cobalt-factor III methyltransferase: Nther_0935.
Step 6: Cobalt-precorrin 4 => Cobalt-precorrin 5A. Cobalt-precorrin 4 + S-Adenosyl-L-methionine <=> Cobalt-precorrin 5A + S-Adenosyl-L-homocysteine (R05810, EC 2.1.1.271). Catalysed by precorrin-4/cobalt-precorrin-4 C11-methyltransferase: Nther_0933.
Step 7: Cobalt-precorrin 5A => Cobalt-precorrin 5B. Cobalt-precorrin 5A + H2O <=> Cobalt-precorrin 5B + Acetaldehyde (R07772, EC 3.7.1.12). Catalysed by cobalt-precorrin 5A hydrolase: Nther_0934.
Step 8: Cobalt-precorrin 5B => Cobalt-precorrin 6. Cobalt-precorrin 5B + S-Adenosyl-L-methionine <=> Cobalt-precorrin 6 + S-Adenosyl-L-homocysteine (R07773, EC 2.1.1.195). Catalysed by cobalt-precorrin-5B (C1)-methyltransferase: Nther_0930.
Step 9: Cobalt-precorrin 6 => Cobalt-dihydro-precorrin 6. Cobalt-precorrin 6 + NADH + H+ <=> Cobalt-dihydro-precorrin 6 + NAD+ (R05812, EC 1.3.1.106). Catalysed by precorrin-6A/cobalt-precorrin-6A reductase: Nther_0936.
Step 10: Cobalt-dihydro-precorrin 6 => Cobalt-precorrin 7. Cobalt-dihydro-precorrin 6 + S-Adenosyl-L-methionine <=> Cobalt-precorrin 7 + S-Adenosyl-L-homocysteine + CO2 (R07774, EC 2.1.1.196). Catalysed by precorrin-6B C5,15-methyltransferase / cobalt-precorrin-6B C5,C15-methyltransferase: Nther_0931.
Step 11: Cobalt-precorrin 7 => Cobalt-precorrin 8. Cobalt-precorrin 7 + S-Adenosyl-L-methionine <=> Cobalt-precorrin 8 + S-Adenosyl-L-homocysteine (R07775, EC 2.1.1.289). Catalysed by precorrin-6B C5,15-methyltransferase / cobalt-precorrin-6B C5,C15-methyltransferase: Nther_0931.
Step 12: Cobalt-precorrin 8 <=> Cobyrinate (R05814, EC 5.4.99.60). Catalysed by precorrin-8X/cobalt-precorrin-8 methylmutase: Nther_0927.
Step 13: Cobyrinate => Cob(II)yrinate a,c diamide. Cobyrinate + 2 L-Glutamine + 2 ATP + 2 H2O <=> Cob(II)yrinate a,c diamide + 2 L-Glutamate + 2 ADP + 2 Orthophosphate (R05815, EC 6.3.5.11). Catalysed by cobyrinic acid a,c-diamide synthase: Nther_0926.

Reaction sequence 8 (genes listed for only part of it):
Step 1: GTP => 2,5-Diamino-6-(5-phospho-D-ribosylamino)pyrimidin-4(3H)-one. GTP + 4 H2O <=> Formate + 2,5-Diamino-6-(5-phospho-D-ribosylamino)pyrimidin-4(3H)-one + 2 Orthophosphate (R00425, EC 3.5.4.25). Catalysed by 3,4-dihydroxy 2-butanone 4-phosphate synthase / GTP cyclohydrolase II: Nther_0124.
Step 2: 2,5-Diamino-6-(5-phospho-D-ribosylamino)pyrimidin-4(3H)-one => 5-Amino-6-(5'-phosphoribosylamino)uracil. 2,5-Diamino-6-(5-phospho-D-ribosylamino)pyrimidin-4(3H)-one + H2O <=> 5-Amino-6-(5'-phosphoribosylamino)uracil + Ammonia (R03459, EC 3.5.4.26). Catalysed by diaminohydroxyphosphoribosylaminopyrimidine deaminase / 5-amino-6-(5-phosphoribosylamino)uracil reductase: Nther_0122.
Step 3: 5-Amino-6-(5'-phosphoribosylamino)uracil => 5-Amino-6-(5'-phospho-D-ribitylamino)uracil. 5-Amino-6-(5'-phospho-D-ribitylamino)uracil + NADP+ <=> 5-Amino-6-(5'-phosphoribosylamino)uracil + NADPH + H+ (R03458, EC 1.1.1.193). Catalysed by diaminohydroxyphosphoribosylaminopyrimidine deaminase / 5-amino-6-(5-phosphoribosylamino)uracil reductase: Nther_0122.
Step 4: 5-Amino-6-(5'-phospho-D-ribitylamino)uracil => 5-Amino-6-(1-D-ribitylamino)uracil. Reaction R07280. No gene is listed for this step.
Step 5: New starting compound: D-Ribulose 5-phosphate => L-3,4-Dihydroxybutan-2-one 4-phosphate. D-Ribulose 5-phosphate <=> L-3,4-Dihydroxybutan-2-one 4-phosphate + Formate (R07281, EC 4.1.99.12). Catalysed by 3,4-dihydroxy 2-butanone 4-phosphate synthase / GTP cyclohydrolase II: Nther_0124.
Step 6: 5-Amino-6-(1-D-ribitylamino)uracil + L-3,4-Dihydroxybutan-2-one 4-phosphate => 6,7-Dimethyl-8-(D-ribityl)lumazine. 5-Amino-6-(1-D-ribitylamino)uracil + L-3,4-Dihydroxybutan-2-one 4-phosphate <=> 6,7-Dimethyl-8-(D-ribityl)lumazine + 2 H2O + Orthophosphate (R04457, EC 2.5.1.78). Catalysed by 6,7-dimethyl-8-ribityllumazine synthase: Nther_0125.
Step 7: 6,7-Dimethyl-8-(D-ribityl)lumazine => Riboflavin. 2 6,7-Dimethyl-8-(D-ribityl)lumazine <=> Riboflavin + 5-Amino-6-(1-D-ribitylamino)uracil (R00066, EC 2.5.1.9). Catalysed by riboflavin synthase: Nther_0123.
Step 8: Riboflavin => FMN. ATP + Riboflavin <=> ADP + FMN (R00549, EC 2.7.1.26). Catalysed by riboflavin kinase / FMN adenylyltransferase: Nther_1448.
Step 9: FMN => FAD. ATP + FMN <=> Diphosphate + FAD (R00161, EC 2.7.7.2). Catalysed by riboflavin kinase / FMN adenylyltransferase: Nther_1448.

Reaction sequence 9 (genes listed for only part of it):
Step 1: Cob(II)yrinate a,c diamide => Adenosyl cobyrinate a,c diamide. 2 ATP + 2 Cob(II)yrinate a,c diamide + [Reduced NADPH---hemoprotein reductase] <=> 2 Triphosphate + 2 Adenosyl cobyrinate a,c diamide + [Oxidized NADPH---hemoprotein reductase] (R12184, EC 2.5.1.17). Catalysed by cob(I)alamin adenosyltransferase: Nther_1765.
Step 2: Adenosyl cobyrinate a,c diamide => Adenosyl cobyrinate hexaamide. Adenosyl cobyrinate a,c diamide + 4 L-Glutamine + 4 ATP + 4 H2O <=> Adenosyl cobyrinate hexaamide + 4 L-Glutamate + 4 Orthophosphate + 4 ADP (R05225, EC 6.3.5.10). Catalysed by adenosylcobyric acid synthase: Nther_0944.
Step 3: Adenosyl cobyrinate hexaamide => Adenosyl cobinamide. ATP + Adenosyl cobyrinate hexaamide + (R)-1-Aminopropan-2-ol <=> ADP + Orthophosphate + Adenosyl cobinamide (R07302, EC 6.3.1.10). Catalysed by adenosylcobinamide-phosphate synthase: Nther_0940.
Step 4: Adenosyl cobinamide => Adenosyl cobinamide phosphate. Adenosyl cobinamide + ATP <=> Adenosyl cobinamide phosphate + ADP (R05221, EC 2.7.1.156). Catalysed by adenosylcobinamide kinase / adenosylcobinamide-phosphate guanylyltransferase: Nther_0937. Alternatively: Adenosyl cobinamide + GTP <=> Adenosyl cobinamide phosphate + GDP (R06558, EC 2.7.1.156). Catalysed by adenosylcobinamide kinase / adenosylcobinamide-phosphate guanylyltransferase: Nther_0937.
Alternative to steps 3-4: Adenosyl cobyrinate hexaamide => Adenosyl cobinamide phosphate. Adenosyl cobyrinate hexaamide + D-1-Aminopropan-2-ol O-phosphate + ATP <=> Adenosyl cobinamide phosphate + ADP + Orthophosphate (R06529, EC 6.3.1.10). Catalysed by adenosylcobinamide-phosphate synthase: Nther_0940.
Step 5: Adenosyl cobinamide phosphate => Adenosine-GDP-cobinamide. Adenosyl cobinamide phosphate + GTP <=> Adenosine-GDP-cobinamide + Diphosphate (R05222, EC 2.7.7.62). Catalysed by adenosylcobinamide kinase / adenosylcobinamide-phosphate guanylyltransferase: Nther_0937.
Step 6: New starting compound: Dimethylbenzimidazole => N1-(5-Phospho-alpha-D-ribosyl)-5,6-dimethylbenzimidazole. Reaction R04148. No gene is listed for this step.
Step 7: N1-(5-Phospho-alpha-D-ribosyl)-5,6-dimethylbenzimidazole => alpha-Ribazole. Reaction R04594. No gene is listed for this step.
Step 8: Adenosine-GDP-cobinamide + alpha-Ribazole => Cobamide coenzyme. Cobamide coenzyme + GMP <=> Adenosine-GDP-cobinamide + alpha-Ribazole (R05223, EC 2.7.8.26). Catalysed by adenosylcobinamide-GDP ribazoletransferase: Nther_0941.

Reaction sequence 10 (genes listed for only part of it):
Step 1: Uroporphyrinogen III => Precorrin 2. Reaction R03194 (Nther_1125), as in step 1 of reaction sequence 7.
Step 2: Precorrin 2 => Precorrin 3A. S-Adenosyl-L-methionine + Precorrin 2 <=> S-Adenosyl-L-homocysteine + Precorrin 3A + H+ (R03948, EC 2.1.1.130). Catalysed by precorrin-2/cobalt-factor-2 C20-methyltransferase: Nther_0932.
Step 3: Precorrin 3A => Precorrin 3B. Reaction R05217. No gene is listed for this step.
Step 4: Precorrin 3B => Precorrin 4. S-Adenosyl-L-methionine + Precorrin 3B <=> S-Adenosyl-L-homocysteine + Precorrin 4 (R05180, EC 2.1.1.131). Catalysed by precorrin-3B C17-methyltransferase / cobalt-factor III methyltransferase: Nther_0935.
Step 5: Precorrin 4 => Precorrin 5. S-Adenosyl-L-methionine + Precorrin 4 <=> S-Adenosyl-L-homocysteine + Precorrin 5 (R05181, EC 2.1.1.133). Catalysed by precorrin-4/cobalt-precorrin-4 C11-methyltransferase: Nther_0933.
Step 6: Precorrin 5 => Precorrin 6X. Reaction R05219. No gene is listed for this step.
Step 7: Precorrin 6X => Precorrin 6Y. Precorrin 6Y + NADP+ <=> Precorrin 6X + NADPH + H+ (R05150, EC 1.3.1.54). Catalysed by precorrin-6A/cobalt-precorrin-6A reductase: Nther_0936.
Step 8: Precorrin 6Y => Precorrin 8X. 2 S-Adenosyl-L-methionine + Precorrin 6Y <=> 2 S-Adenosyl-L-homocysteine + Precorrin 8X + CO2 (R05149, EC 2.1.1.132). Catalysed by precorrin-6B C5,15-methyltransferase / cobalt-precorrin-6B C5,C15-methyltransferase: Nther_0931.
Step 9: Precorrin 8X <=> Hydrogenobyrinate (R05177, EC 5.4.99.61). Catalysed by precorrin-8X/cobalt-precorrin-8 methylmutase: Nther_0927.
Step 10: Hydrogenobyrinate => Hydrogenobyrinate a,c diamide. Hydrogenobyrinate + 2 L-Glutamine + 2 ATP + 2 H2O <=> Hydrogenobyrinate a,c diamide + 2 Orthophosphate + 2 L-Glutamate + 2 ADP (R05224, EC 6.3.5.9). Catalysed by cobyrinic acid a,c-diamide synthase: Nther_0926.
Step 11: Hydrogenobyrinate a,c diamide => Cob(II)yrinate a,c diamide. Reaction R05227. No gene is listed for this step.

Reaction sequence 11 (genes listed for only part of it):
Step 1: L-Glutamyl-tRNA(Glu) => (S)-4-Amino-5-oxopentanoate. L-Glutamyl-tRNA(Glu) + NADPH + H+ <=> (S)-4-Amino-5-oxopentanoate + tRNA(Glu) + NADP+ (R04109, EC 1.2.1.70). Catalysed by glutamyl-tRNA reductase: Nther_1121.
Step 2: (S)-4-Amino-5-oxopentanoate => 5-Aminolevulinate. 5-Aminolevulinate <=> (S)-4-Amino-5-oxopentanoate (R02272, EC 5.4.3.8). Catalysed by glutamate-1-semialdehyde 2,1-aminomutase: Nther_1131.
Step 3: 5-Aminolevulinate => Porphobilinogen. 2 5-Aminolevulinate <=> Porphobilinogen + 2 H2O (R00036, EC 4.2.1.24). Catalysed by porphobilinogen synthase: Nther_1127.
Step 4: Porphobilinogen => Hydroxymethylbilane. 4 Porphobilinogen + H2O <=> Hydroxymethylbilane + 4 Ammonia (R00084, EC 2.5.1.61). Catalysed by hydroxymethylbilane synthase: Nther_1124.
Step 5: Hydroxymethylbilane => Uroporphyrinogen III. Hydroxymethylbilane <=> Uroporphyrinogen III + H2O (R03165, EC 4.2.1.75). Catalysed by uroporphyrinogen III methyltransferase / synthase: Nther_1125.
Step 6: Uroporphyrinogen III => Precorrin 2. Reaction R03194 (Nther_1125), as in step 1 of reaction sequence 7.
Step 7: Precorrin 2 => Sirohydrochlorin. Reaction R03947 (Nther_1123), as in step 2 of reaction sequence 7.
Step 8: Sirohydrochlorin => Siroheme. Reaction R02864. No gene is listed for this step.

Reaction sequence 12:
Step 1: L-Glutamine => Carbamoyl phosphate. 2 ATP + L-Glutamine + HCO3- + H2O <=> 2 ADP + Orthophosphate + L-Glutamate + Carbamoyl phosphate (R00575, EC 6.3.5.5). Catalysed by carbamoyl-phosphate synthase large subunit: Nther_2446, Nther_2522; carbamoyl-phosphate synthase small subunit: Nther_2445.
Step 2: Carbamoyl phosphate => N-Carbamoyl-L-aspartate. Carbamoyl phosphate + L-Aspartate <=> Orthophosphate + N-Carbamoyl-L-aspartate (R01397, EC 2.1.3.2). Catalysed by aspartate carbamoyltransferase catalytic subunit: Nther_2765.
Step 3: N-Carbamoyl-L-aspartate => (S)-Dihydroorotate. (S)-Dihydroorotate + H2O <=> N-Carbamoyl-L-aspartate (R01993, EC 3.5.2.3). Catalysed by dihydroorotase: Nther_2764.
Step 4: (S)-Dihydroorotate => Orotate. (S)-Dihydroorotate + NAD+ <=> Orotate + H+ + NADH (R01869, EC 1.3.1.14). Catalysed by dihydroorotate dehydrogenase electron transfer subunit: Nther_2763; dihydroorotate dehydrogenase (NAD+) catalytic subunit: Nther_2762.
Step 5: Orotate + 5-Phospho-alpha-D-ribose 1-diphosphate => Orotidine 5'-phosphate. Orotidine 5'-phosphate + Diphosphate <=> Orotate + 5-Phospho-alpha-D-ribose 1-diphosphate (R01870, EC 2.4.2.10). Catalysed by orotate phosphoribosyltransferase: Nther_2760.
Step 6: Orotidine 5'-phosphate => UMP. Orotidine 5'-phosphate <=> UMP + CO2 (R00965, EC 4.1.1.23). Catalysed by orotidine-5'-phosphate decarboxylase: Nther_2761.

Reaction sequence 13 (genes listed for only part of it):
Step 1: Malonyl-[acyl-carrier protein] => Malonyl-[acp] methyl ester. Reaction R09543. No gene is listed for this step.
Step 2: Malonyl-[acp] methyl ester => 3-Ketoglutaryl-[acp] methyl ester. Malonyl-[acp] methyl ester + Malonyl-[acyl-carrier protein] <=> 3-Ketoglutaryl-[acp] methyl ester + CO2 + Acyl-carrier protein (R10115, EC 2.3.1.179). Catalysed by 3-oxoacyl-[acyl-carrier-protein] synthase II: Nther_1362.
Step 3: 3-Ketoglutaryl-[acp] methyl ester => 3-Hydroxyglutaryl-[acp] methyl ester. 3-Ketoglutaryl-[acp] methyl ester + NADPH + H+ <=> 3-Hydroxyglutaryl-[acp] methyl ester + NADP+ (R10116, EC 1.1.1.100). Catalysed by 3-oxoacyl-[acyl-carrier protein] reductase: Nther_1360, Nther_2598, Nther_2742.
Step 4: 3-Hydroxyglutaryl-[acp] methyl ester => Enoylglutaryl-[acp] methyl ester. 3-Hydroxyglutaryl-[acp] methyl ester <=> Enoylglutaryl-[acp] methyl ester + H2O (R10117, EC 4.2.1.59). Catalysed by 3-hydroxyacyl-[acyl-carrier-protein] dehydratase: Nther_2332.
Step 5: Enoylglutaryl-[acp] methyl ester => Glutaryl-[acp] methyl ester. Reaction R10118. No gene is listed for this step.
Step 6: Glutaryl-[acp] methyl ester => 3-Ketopimeloyl-[acp] methyl ester. Glutaryl-[acp] methyl ester + Malonyl-[acyl-carrier protein] <=> 3-Ketopimeloyl-[acp] methyl ester + CO2 + Acyl-carrier protein (R10119, EC 2.3.1.179). Catalysed by 3-oxoacyl-[acyl-carrier-protein] synthase II: Nther_1362.
Step 7: 3-Ketopimeloyl-[acp] methyl ester => 3-Hydroxypimeloyl-[acp] methyl ester. 3-Ketopimeloyl-[acp] methyl ester + NADPH + H+ <=> 3-Hydroxypimeloyl-[acp] methyl ester + NADP+ (R10120, EC 1.1.1.100). Catalysed by 3-oxoacyl-[acyl-carrier protein] reductase: Nther_1360, Nther_2598, Nther_2742.
Step 8: 3-Hydroxypimeloyl-[acp] methyl ester => Enoylpimeloyl-[acp] methyl ester. 3-Hydroxypimeloyl-[acp] methyl ester <=> Enoylpimeloyl-[acp] methyl ester + H2O (R10121, EC 4.2.1.59). Catalysed by 3-hydroxyacyl-[acyl-carrier-protein] dehydratase: Nther_2332.
Step 9: Enoylpimeloyl-[acp] methyl ester => Pimeloyl-[acyl-carrier protein] methyl ester. Reaction R10122. No gene is listed for this step.
Step 10: Pimeloyl-[acyl-carrier protein] methyl ester => Pimeloyl-[acyl-carrier protein]. Reaction R09725. No gene is listed for this step.

Reaction sequence 14 (genes listed for only part of it):
Step 1: Sulfur-carrier protein => Adenylyl-[sulfur-carrier protein]. Reaction R07459. No gene is listed for this step.
Step 2: Adenylyl-[sulfur-carrier protein] => Thiocarboxy-[sulfur-carrier protein]. [Enzyme]-S-sulfanylcysteine + Adenylyl-[sulfur-carrier protein] + Reduced acceptor <=> AMP + Thiocarboxy-[sulfur-carrier protein] + [Enzyme]-cysteine + Acceptor (R07461, EC 2.8.1.4). Catalysed by tRNA uracil 4-sulfurtransferase: Nther_2351.
Step 3: New starting compound: L-Tyrosine => Iminoglycine. L-Tyrosine + S-Adenosyl-L-methionine + Reduced acceptor <=> Iminoglycine + 4-Cresol + 5'-Deoxyadenosine + L-Methionine + Acceptor (R10246, EC 4.1.99.19). Catalysed by 2-iminoacetate synthase: Nther_1917.
Step 4: 1-Deoxy-D-xylulose 5-phosphate + Iminoglycine + Thiocarboxy-[sulfur-carrier protein] => 2-[(2R,5Z)-2-Carboxy-4-methylthiazol-5(2H)-ylidene]ethyl phosphate. 1-Deoxy-D-xylulose 5-phosphate + Iminoglycine + Thiocarboxy-[sulfur-carrier protein] <=> 2-[(2R,5Z)-2-Carboxy-4-methylthiazol-5(2H)-ylidene]ethyl phosphate + Sulfur-carrier protein + 2 H2O (R10247, EC 2.8.1.10). Catalysed by thiazole synthase: Nther_1916.
Step 5: 2-[(2R,5Z)-2-Carboxy-4-methylthiazol-5(2H)-ylidene]ethyl phosphate => 2-(2-Carboxy-4-methylthiazol-5-yl)ethyl phosphate. Reaction R09977. No gene is listed for this step.
Step 6: New starting compound: Aminoimidazole ribotide => 4-Amino-2-methyl-5-(phosphooxymethyl)pyrimidine. Reaction R03472. No gene is listed for this step.
Step 7: 4-Amino-2-methyl-5-(phosphooxymethyl)pyrimidine => 4-Amino-5-hydroxymethyl-2-methylpyrimidine diphosphate. ATP + 4-Amino-2-methyl-5-(phosphooxymethyl)pyrimidine <=> ADP + 4-Amino-5-hydroxymethyl-2-methylpyrimidine diphosphate (R04509, EC 2.7.4.7). Catalysed by hydroxymethylpyrimidine/phosphomethylpyrimidine kinase: Nther_2484.
Step 8: 4-Amino-5-hydroxymethyl-2-methylpyrimidine diphosphate + 2-(2-Carboxy-4-methylthiazol-5-yl)ethyl phosphate => Thiamin monophosphate. 4-Amino-5-hydroxymethyl-2-methylpyrimidine diphosphate + 2-(2-Carboxy-4-methylthiazol-5-yl)ethyl phosphate <=> Thiamin monophosphate + Diphosphate + CO2 (R10712, EC 2.5.1.3). Catalysed by thiamine-phosphate pyrophosphorylase: Nther_1918.
Step 9: Thiamin monophosphate => Thiamin diphosphate. Reaction R00617. No gene is listed for this step.

Further reactions:
(1R,6R)-6-Hydroxy-2-succinylcyclohexa-2,4-diene-1-carboxylate => 2-Succinylbenzoate. 2-Succinylbenzoate + H2O <=> (1R,6R)-6-Hydroxy-2-succinylcyclohexa-2,4-diene-1-carboxylate (R04031, EC 4.2.1.113). Catalysed by o-succinylbenzoate synthase: Nther_1544.
L-Glutamate => L-Glutamyl-tRNA(Glu). tRNA(Glu) + L-Glutamate + ATP <=> L-Glutamyl-tRNA(Glu) + Diphosphate + AMP (R05578, EC 6.1.1.24). Catalysed by nondiscriminating glutamyl-tRNA synthetase: Nther_0168.
1,4-Dihydroxy-2-naphthoate + all-trans-Polyprenyl diphosphate => Demethylmenaquinol. all-trans-Polyprenyl diphosphate + 1,4-Dihydroxy-2-naphthoate <=> Demethylmenaquinol + Diphosphate + CO2 (R10757, EC 2.5.1.74). Catalysed by 1,4-dihydroxy-2-naphthoate polyprenyltransferase: Nther_1164.
Dihydropteroate => Dihydrofolate. ATP + Dihydropteroate + L-Glutamate <=> ADP + Orthophosphate + Dihydrofolate (R02237, EC 6.3.2.12, 6.3.2.17). Catalysed by dihydrofolate synthase / folylpolyglutamate synthase: Nther_1110.
D-Glucose 1-phosphate => UDP-glucose. UTP + D-Glucose 1-phosphate <=> Diphosphate + UDP-glucose (R00289, EC 2.7.7.9). Catalysed by UTP--glucose-1-phosphate uridylyltransferase: Nther_1583, Nther_2537.
UDP-glucose => UDP-glucuronate. UDP-glucose + H2O + 2 NAD+ <=> UDP-glucuronate + 2 NADH + 2 H+ (R00286, EC 1.1.1.22). Catalysed by UDPglucose 6-dehydrogenase: Nther_1581, Nther_2536.
Thiamine => Thiamin diphosphate. ATP + Thiamine <=> AMP + Thiamin diphosphate (R00619, EC 2.7.6.2). Catalysed by thiamine pyrophosphokinase: Nther_0627.
Coenzyme F420-0 => Coenzyme F420-1. Coenzyme F420-0 + GTP + L-Glutamate <=> Coenzyme F420-1 + GDP + Orthophosphate (R09399, EC 6.3.2.31). Catalysed by coenzyme F420-0:L-glutamate ligase / coenzyme F420-1:gamma-L-glutamate ligase: Nther_0628.
Coenzyme F420-1 => Coenzyme F420. Coenzyme F420-1 + GTP + L-Glutamate <=> Coenzyme F420 + GDP + Orthophosphate (R09400, EC 6.3.2.34). Catalysed by coenzyme F420-0:L-glutamate ligase / coenzyme F420-1:gamma-L-glutamate ligase: Nther_0628.
GTP => (8S)-3',8-Cyclo-7,8-dihydroguanosine 5'-triphosphate. GTP + S-Adenosyl-L-methionine + Reduced acceptor <=> (8S)-3',8-Cyclo-7,8-dihydroguanosine 5'-triphosphate + 5'-Deoxyadenosine + L-Methionine + Acceptor (R09394, EC 4.1.99.22). Catalysed by GTP 3',8-cyclase: Nther_1265.
(8S)-3',8-Cyclo-7,8-dihydroguanosine 5'-triphosphate => Precursor Z. (8S)-3',8-Cyclo-7,8-dihydroguanosine 5'-triphosphate + H2O <=> Precursor Z + Diphosphate (R11372, EC 4.6.1.17). Catalysed by cyclic pyranopterin monophosphate synthase: Nther_0500.
Adenylated molybdopterin => Molybdoenzyme molybdenum cofactor. Adenylated molybdopterin + Molybdate <=> Molybdoenzyme molybdenum cofactor + AMP + H2O (R09735, EC 2.10.1.1). Catalysed by molybdopterin molybdotransferase: Nther_0446, Nther_0447, Nther_0646.
L-Glutamate => gamma-L-Glutamyl-L-cysteine. ATP + L-Glutamate + L-Cysteine <=> ADP + Orthophosphate + gamma-L-Glutamyl-L-cysteine (R00894, EC 6.3.2.2). Catalysed by glutamate---cysteine ligase: Nther_1975.
D-Ribose 5-phosphate + D-Glyceraldehyde 3-phosphate + L-Glutamine => Pyridoxal phosphate. D-Ribose 5-phosphate + D-Glyceraldehyde 3-phosphate + L-Glutamine <=> Pyridoxal phosphate + L-Glutamate + 3 H2O + Orthophosphate (R10089, EC 4.3.3.6). Catalysed by pyridoxal 5'-phosphate synthase pdxS subunit: Nther_0012.
Phylloquinone => Phylloquinol. Phylloquinone + NADH + H+ <=> Phylloquinol + NAD+ (R03816, EC 1.6.5.2). Catalysed by NAD(P)H dehydrogenase (quinone): Nther_0880.
4-Methyl-5-(2-phosphooxyethyl)thiazole + 4-Amino-5-hydroxymethyl-2-methylpyrimidine diphosphate => Thiamin monophosphate. 4-Amino-5-hydroxymethyl-2-methylpyrimidine diphosphate + 4-Methyl-5-(2-phosphooxyethyl)thiazole <=> Diphosphate + Thiamin monophosphate (R03223, EC 2.5.1.3). Catalysed by thiamine-phosphate pyrophosphorylase: Nther_1918.
Menaquinone => Menaquinol. Menaquinone + H+ + NADH <=> Menaquinol + NAD+ (R02964, EC 1.6.5.2). Catalysed by NAD(P)H dehydrogenase (quinone): Nther_0880.
NAD+ => NADP+. ATP + NAD+ <=> ADP + NADP+ (R00104, EC 2.7.1.23). Catalysed by NAD+ kinase: Nther_1692.
Tetrahydrofolate <=> THF-L-glutamate. ATP + Tetrahydrofolate + L-Glutamate <=> ADP + Orthophosphate + THF-L-glutamate (R00942, EC 6.3.2.17). Catalysed by dihydrofolate synthase / folylpolyglutamate synthase: Nther_1110.
Thiamine => 5-(2-Hydroxyethyl)-4-methylthiazole + 4-Amino-5-hydroxymethyl-2-methylpyrimidine. Thiamine + H2O <=> 4-Amino-5-hydroxymethyl-2-methylpyrimidine + 5-(2-Hydroxyethyl)-4-methylthiazole + H+ (R02133, EC 3.5.99.2). Catalysed by thiaminase (transcriptional activator TenA): Nther_2482.
4-Amino-5-hydroxymethyl-2-methylpyrimidine => 4-Amino-2-methyl-5-(phosphooxymethyl)pyrimidine. ATP + 4-Amino-5-hydroxymethyl-2-methylpyrimidine <=> ADP + 4-Amino-2-methyl-5-(phosphooxymethyl)pyrimidine (R03471, EC 2.7.1.49). Catalysed by hydroxymethylpyrimidine/phosphomethylpyrimidine kinase: Nther_2484.
5-(2-Hydroxyethyl)-4-methylthiazole => 4-Methyl-5-(2-phosphooxyethyl)thiazole. ATP + 5-(2-Hydroxyethyl)-4-methylthiazole <=> ADP + 4-Methyl-5-(2-phosphooxyethyl)thiazole (R04448, EC 2.7.1.50). Catalysed by hydroxyethylthiazole kinase: Nther_2483.
Enzyme N6-(dihydrolipoyl)lysine <=> Enzyme N6-(lipoyl)lysine. Enzyme N6-(dihydrolipoyl)lysine + NAD+ <=> Enzyme N6-(lipoyl)lysine + NADH + H+ (R07618, EC 1.8.1.4). Catalysed by dihydrolipoyl dehydrogenase: Nther_0582, Nther_2180, Nther_2747.
Pyridoxal <=> Pyridoxal phosphate. ATP + Pyridoxal <=> ADP + Pyridoxal phosphate (R00174, EC 2.7.1.35). Catalysed by pyridoxine kinase: Nther_1948.
L-Methionine => S-Adenosyl-L-methionine. Orthophosphate + Diphosphate + S-Adenosyl-L-methionine <=> ATP + L-Methionine + H2O (R00177, EC 2.5.1.6). Catalysed by S-adenosylmethionine synthetase: Nther_0675, Nther_2330.
Nicotinate => Nicotinate D-ribonucleotide. Nicotinate D-ribonucleotide + Diphosphate + ADP + Orthophosphate <=> Nicotinate + 5-Phospho-alpha-D-ribose 1-diphosphate + ATP + H2O + H+ (R01724, EC 6.3.4.21). Catalysed by nicotinate phosphoribosyltransferase: Nther_0053.
Cob(I)alamin => Cobamide coenzyme. ATP + Cob(I)alamin <=> Triphosphate + Cobamide coenzyme (R01492, EC 2.5.1.17). Catalysed by cob(I)alamin adenosyltransferase: Nther_1765.
Pyridoxine <=> Pyridoxine phosphate. ATP + Pyridoxine <=> ADP + Pyridoxine phosphate (R01909, EC 2.7.1.35). Catalysed by pyridoxine kinase: Nther_1948.
L-Cysteine => [Enzyme]-S-sulfanylcysteine. [Enzyme]-cysteine + L-Cysteine <=> [Enzyme]-S-sulfanylcysteine + L-Alanine (R07460, EC 2.8.1.7). Catalysed by cysteine desulfurase: Nther_0302, Nther_2352.
Octanoic acid => [Lipoyl-carrier protein E2]-N6-octanoyl-L-lysine. ATP + Octanoic acid + Lipoyl-carrier protein E2 <=> [Lipoyl-carrier protein E2]-N6-octanoyl-L-lysine + AMP + Diphosphate (R12429, EC 6.3.1.20). Catalysed by lipoate---protein ligase: Nther_2184.
THF-polyglutamate <=> THF-polyglutamate. ATP + THF-polyglutamate(n) + L-Glutamate <=> ADP + Orthophosphate + THF-polyglutamate(n+1) (R04241, EC 6.3.2.17). Catalysed by dihydrofolate synthase / folylpolyglutamate synthase: Nther_1110.

This pathway is Biosynthesis of cofactors - Natranaerobius thermophilus.
KEGG pathway nth01240
Class: Pathway map

Modules complete in this genome:
Adenine ribonucleotide biosynthesis, IMP => ADP,ATP (M00049)
Pyrimidine ribonucleotide biosynthesis, UMP => UDP/UTP,CDP/CTP (M00052)
C1-unit interconversion, prokaryotes (M00140)
NAD biosynthesis, aspartate => quinolinate => NAD (M00115)
Coenzyme A biosynthesis, pantothenate => CoA (M00120)
Heme biosynthesis, archaea, siroheme => heme (M00847)
